menaquinol-8 biosynthesis in an organism or community that the file does not name
Subsystem of YL27 (AGStecher/OMM12-Resource), a genome-scale metabolic model of an organism or community that the file does not name. It holds 3 reactions and 1 gene.

1. rxn04674, EC 2.1.1.163
   S-Adenosyl-L-methionine + Demethylphylloquinone → H+ + S-Adenosyl-homocysteine + Vitamin K1  (cytosol)
   Genes: QQR09961_1

2. S-adenosylmethione:2-demthylmenaquinole methyltransferase (menaquinone 8), EC 2.1.1.163
   S-Adenosyl-L-methionine + 2-Demethylmenaquinol 8 → H+ + S-Adenosyl-homocysteine + Menaquinol 8  (cytosol)
   Genes: QQR09961_1

3. RXN-9220, EC 2.1.1.163
   S-Adenosyl-L-methionine + 2-[(2E,6E,10E,14E,18E)-3,7,11,15,19,23-hexamethyltetracosa-2,6,10,14,18,22-hexaen-1-yl]naphthalene-1,4-diol → H+ + S-Adenosyl-homocysteine + Menaquinol6  (cytosol)
   Genes: QQR09961_1